Methane metabolism in Capnocytophaga sputigena
Subsystem of 1019.4 (emmamglass/ProbioticsAndWomensHealth), a genome-scale metabolic model of Capnocytophaga sputigena. It holds 6 reactions and 8 genes.
The model file names no subsystems; reactions are grouped by the subsystem or pathway that their identifiers have in BiGG, VMH, KEGG or MetaCyc, so a group may be only a fragment of its pathway.
Identifiers like mhaz:BHR79_00205 are KEGG genes, often of other species, which seem to stand in for this genome's matching genes.

- CoM-S-S-CoB + Dihydromethanophenazine <=> HTP + Methanophenazine + CoM in the cytosol. Coenzyme B:coenzyme M:methanophenazine oxidoreductase (EC 1.8.98.1), encoded by mhaz:BHR79_00205 or cspu:CGC55_07790.
- H4MPT + L-Serine <=> 5,10-Methylenetetrahydromethanopterin + H2O + Glycine in the cytosol. 5,10-methylenetetrahydromethanopterin:glycine hydroxymethyltransferase (EC 2.1.2.-, 2.1.2.1), encoded by cspu:CGC55_13275.
- Glycerone-phosphate + Glyceraldehyde3-phosphate <=> D-fructose-1,6-bisphosphate in the cytosol. Fructose-Bisphosphate Aldolase, Putative (EC 4.1.2.13), encoded by capn:CBG49_09725 or cspu:CGC55_08185.
- D-fructose-1,6-bisphosphate + H2O <=> Phosphate + D-fructose-6-phosphate in the cytosol. Fructose-1,6-Bisphosphatase, Putative / D-Fructose-1,6-Bisphosphate 1-Phosphohydrolase, Putative / Fbpase, Putative (EC 3.1.3.11), encoded by cspu:CGC55_08925.
- ATP + D-fructose-6-phosphate <=> ADP + H+ + D-fructose-1,6-bisphosphate in the cytosol. Phosphofructokinase (EC 2.7.1.11), encoded by cspu:CGC55_13325.
- Formylmethanofuran + H2O <=> Methanofuran + Formate in the cytosol. rxn07849 (EC 1.2.99.5), encoded by afu:AF_0433.